AGORA2 Staphylococcus aureus subsp aureus ECT R 2: Heme synthesis
Organism: Staphylococcus aureus subsp aureus ECT R 2
10 reactions and 10 genes.

1. glutamate-1-semialdehyde aminotransferase (G1SAT), EC 5.4.3.8
   L-Glutamate 1-semialdehyde <-> 5-Amino-4-oxopentanoate  (cytosol)
   Genes: ECTR2_RS08005 or ECTR2_RS09235
   MetaNetX MNXR2422

2. Porphobilinogen Synthase (PPBNGS), EC 4.2.1.24
   2 5-Amino-4-oxopentanoate -> 2 H2O + H+ + Porphobilinogen  (cytosol)
   Genes: ECTR2_RS08010
   Rhea 24067; KEGG R00036; MetaNetX MNXR103095

3. Hydroxymethylbilane Synthase (HMBS), EC 2.5.1.61, 4.3.1.8
   H2O + 4 Porphobilinogen -> Hydroxymethylbilane + 4 Ammonium  (cytosol)
   Genes: ECTR2_RS08020
   Rhea 13188; KEGG R00084; MetaNetX MNXR100658

4. Uroporphyrinogen-Iii Synthase (UPP3S), EC 4.2.1.75
   Hydroxymethylbilane -> H2O + Uroporphyrinogen III  (cytosol)
   Genes: ECTR2_RS08015
   KEGG R03165; MetaNetX MNXR105139

5. Uroporphyrinogen Decarboxylase (Uroporphyrinogen Iii) (UPPDC1), EC 4.1.1.37
   4 H+ + Uroporphyrinogen III -> 4 CO2 + Coproporphyrinogen III  (cytosol)
   Genes: ECTR2_RS08935
   KEGG R03197; MetaNetX MNXR105140

6. Coproporphyrinogen Oxidase (O2 Required) (CPPPGO), EC 1.3.3.3
   Coproporphyrinogen III + 2 H+ + O2 -> 2 CO2 + 2 H2O + Protoporphyrinogen IX  (cytosol)
   Genes: ECTR2_RS07610
   Rhea 18260; KEGG R03220; MetaNetX MNXR96880

7. protoporphyrin hydrolase (PPPH), EC 1.3.3.4
   3 O2 + 2 Protoporphyrinogen IX -> 6 H2O + 2 Protoporphyrin  (cytosol)
   Genes: ECTR2_RS08925
   MetaNetX MNXR69777

8. Ferrochelatase, Cytosol (FCLTc)
   Fe2+ + Protoporphyrin -> 2 H+ + Protoheme  (cytosol)
   Genes: ECTR2_RS08930
   MetaNetX MNXR70157

9. Heme O synthase (HEMEOS), EC 2.5.1.-
   Farnesyl diphosphate + H2O + Protoheme -> Heme O + Diphosphate  (cytosol)
   Genes: ECTR2_RS05120
   MetaNetX MNXR83103

10. uroporphyrinogen decarboxylase (uroporphyrinogen I) (UPPDC2b), EC 4.1.1.37
   UroporphyrinogenI + 4 H+ -> 4 CO2 + Coproporphyrinogen I  (cytosol)
   Genes: ECTR2_RS08935
   MetaNetX MNXR5289